Xanthomonas_axonopodis_pv__manihotis_str__CIO151_SEED_model (davidoctaviobotero/Xpm_metabolic_model): Vitamin B6 metabolism
Organism: Xanthomonas axonopodis
12 reactions and 12 genes.
The model file names no subsystems; reactions are grouped by the subsystem or pathway that their identifiers have in BiGG, VMH, KEGG or MetaCyc, so a group may be only a fragment of its pathway.

reaction | equation | compartment | EC | gene rule | PMID
D-erythrose 4-phosphate:NAD+ oxidoreductase | H2O + NAD + D-Erythrose4-phosphate => NADH + 2 H+ + 4-Phosphoerythronate | cytosol_0 | 1.2.1.72 | fig|1185660.4.peg.3376 | -
NAD-dependent threonine 4-phosphate dehydrogenase | NAD + 4-(Phosphonooxy)-threonine <=> NADH + H+ + 2-Amino-3-oxo-4-phosphonooxybutyrate | cytosol_0 | 1.1.1.262 | fig|1185660.4.peg.895 or fig|1185660.4.peg.895 | -
rxn05116 | H+ + 2-Amino-3-oxo-4-phosphonooxybutyrate => CO2 + 3-Amino-2-oxopropyl phosphate | cytosol_0 | - | fig|1185660.4.peg.895 | -
pyridoxine 5'-phosphate synthase | 1-deoxy-D-xylulose5-phosphate + 3-Amino-2-oxopropyl phosphate => 2 H2O + Phosphate + H+ + Pyridoxine phosphate | cytosol_0 | 2.6.99.2 | fig|1185660.4.peg.7 | -
ATP pyridoxine 5 phosphotransferase | ATP + Pyridoxol <=> ADP + H+ + Pyridoxine phosphate | cytosol_0 | 2.7.1.-, 2.7.1.35 | fig|1185660.4.peg.1376 or fig|1185660.4.peg.1861 | -
Pyridoxine 5-phosphate:oxygen oxidoreductase (deaminating) | O2 + Pyridoxine phosphate => Pyridoxal phosphate + H2O2 | cytosol_0 | 1.4.3.5 | fig|1185660.4.peg.4422 or fig|1185660.4.peg.2023 or fig|1185660.4.peg.1747 or fig|1185660.4.peg.2203 or fig|1185660.4.peg.2742 | -
ATP:pyridoxal 5'-phosphotransferase | ATP + Pyridoxal <=> ADP + Pyridoxal phosphate + H+ | cytosol_0 | 2.7.1.35 | fig|1185660.4.peg.1376 or fig|1185660.4.peg.1861 | -
O-Phospho-4-hydroxy-L-threonine phospho-lyase (adding water) | H2O + 4-(Phosphonooxy)-threonine => Phosphate + 4-Hydroxy-L-threonine | cytosol_0 | 4.2.3.1 | fig|1185660.4.peg.1865 | -
ATP:pyridoxal 5'-phosphotransferase | ATP + PM <=> ADP + H+ + Pyridoxamine phosphate | cytosol_0 | 2.7.1.35 | fig|1185660.4.peg.1376 or fig|1185660.4.peg.1861 | -
Pyridoxamine-5'-phosphate:oxygen oxidoreductase (deaminating) | H2O + O2 + Pyridoxamine phosphate => NH3 + Pyridoxal phosphate + H2O2 | cytosol_0 | 1.4.3.5 | fig|1185660.4.peg.1747 or fig|1185660.4.peg.2203 or fig|1185660.4.peg.2023 or fig|1185660.4.peg.2742 or fig|1185660.4.peg.4422 | -
O-Phospho-4-hydroxy-L-threonine:2-oxoglutarate aminotransferase | 2-Oxoglutarate + 4-(Phosphonooxy)-threonine <=> L-Glutamate + 2-Oxo-3-hydroxy-4-phosphobutanoate | cytosol_0 | 2.6.1.52 | fig|1185660.4.peg.1509 | -
Pyridoxal 5 phosphate synthase | Glyceraldehyde3-phosphate + D-Ribulose5-phosphate + L-Glutamine => Phosphate + 3 H2O + Pyridoxal phosphate + L-Glutamate + H+ | cytosol_0 | - | unknown gene | -